One subsystem of Negativibacillus_faecipullorum_corn_gapFilled_adapted (ParkinsonLab/Chicken_microbiome), a genome-scale metabolic model of an organism or community that the file does not name: 3 reactions and 1 gene.

1. O-acetyl-L-homoserine:methanethiol 3-amino-3-carboxypropyltransferase, EC 2.5.1.49
   MTTL + O-Acetyl-L-homoserine -> H+ + Acetate + L-Methionine  (cytosol)
   Genes: k141_620_1602_364

2. O-acetyl-L-homoserine:hydrogen sulfide S-(3-amino-3-carboxypropyl)transferase, EC 2.5.1.49
   O-Acetyl-L-homoserine + H2S -> Acetate + Homocysteine  (cytosol)
   Genes: k141_620_1602_364

3. O3-acetyl-L-serine:thiosulfate 2-amino-2-carboxyethyltransferase (reducing, L-cysteine-forming), EC 2.5.1.49
   H2S2O3 + trdrd + O-Acetyl-L-serine -> H+ + Acetate + L-Cysteine + trdox + Sulfite  (cytosol)
   Genes: k141_620_1602_364

Subsystem: S-methyl-5-thio-alpha-D-ribose 1-phosphate degradation II